# Peptidoglycan biosynthesis - Mesorhizobium sp. AaZ16
KEGG pathway meaa00550
Organism: Mesorhizobium sp. AaZ16 (Prokaryotes > Bacteria > Alphaproteobacteria > Mesorhizobium)
Derived from the reference map by orthology, which does not show that the pathway is active here.
Class: Metabolism > Glycan biosynthesis and metabolism

## Reactions
- UDP-N-acetyl-alpha-D-glucosamine => UDP-N-acetyl-3-(1-carboxyvinyl)-D-glucosamine. Phosphoenolpyruvate + UDP-N-acetyl-alpha-D-glucosamine <=> UDP-N-acetyl-3-(1-carboxyvinyl)-D-glucosamine + Orthophosphate (R00660, EC 2.5.1.7). Catalysed by UDP-N-acetylglucosamine 1-carboxyvinyltransferase: murA (ACG873_30395).
- UDP-N-acetyl-3-(1-carboxyvinyl)-D-glucosamine => UDP-N-acetylmuramate. UDP-N-acetylmuramate + NAD+ <=> UDP-N-acetyl-3-(1-carboxyvinyl)-D-glucosamine + NADH + H+ (R03191, EC 1.3.1.98). Catalysed by UDP-N-acetylmuramate dehydrogenase: murB (ACG873_15730).
- UDP-N-acetylmuramate => UDP-N-acetylmuramoyl-L-alanine. ATP + UDP-N-acetylmuramate + L-Alanine <=> ADP + Orthophosphate + UDP-N-acetylmuramoyl-L-alanine (R03193, EC 6.3.2.8). Catalysed by UDP-N-acetylmuramate--alanine ligase: murC (ACG873_15735).
- UDP-N-acetylmuramoyl-L-alanine => UDP-N-acetylmuramoyl-L-alanyl-D-glutamate. ATP + UDP-N-acetylmuramoyl-L-alanine + D-Glutamate <=> ADP + Orthophosphate + UDP-N-acetylmuramoyl-L-alanyl-D-glutamate (R02783, EC 6.3.2.9). Catalysed by UDP-N-acetylmuramoylalanine--D-glutamate ligase: murD (ACG873_15750).
- UDP-N-acetylmuramoyl-L-alanyl-gamma-D-glutamyl-L-lysine + D-Alanyl-D-alanine => UDPMurNAc(oyl-L-Ala-D-gamma-Glu-L-Lys-D-Ala-D-Ala). ATP + UDP-N-acetylmuramoyl-L-alanyl-gamma-D-glutamyl-L-lysine + D-Alanyl-D-alanine <=> ADP + Orthophosphate + UDPMurNAc(oyl-L-Ala-D-gamma-Glu-L-Lys-D-Ala-D-Ala) (R04573, EC 6.3.2.10). Catalysed by UDP-N-acetylmuramoyl-tripeptide--D-alanyl-D-alanine ligase: ACG873_15760.
- UDPMurNAc(oyl-L-Ala-D-gamma-Glu-L-Lys-D-Ala-D-Ala) + di-trans,poly-cis-Undecaprenyl phosphate => MurAc(oyl-L-Ala-D-gamma-Glu-L-Lys-D-Ala-D-Ala)-diphospho-undecaprenol. UDPMurNAc(oyl-L-Ala-D-gamma-Glu-L-Lys-D-Ala-D-Ala) + di-trans,poly-cis-Undecaprenyl phosphate <=> UMP + MurAc(oyl-L-Ala-D-gamma-Glu-L-Lys-D-Ala-D-Ala)-diphospho-undecaprenol (R05629, EC 2.7.8.13). Catalysed by phospho-N-acetylmuramoyl-pentapeptide-transferase: mraY (ACG873_15755).
- MurAc(oyl-L-Ala-D-gamma-Glu-L-Lys-D-Ala-D-Ala)-diphospho-undecaprenol => Undecaprenyl-diphospho-N-acetylmuramoyl-(N-acetylglucosamine)-L-alanyl-gamma-D-glutamyl-L-lysyl-D-alanyl-D-alanine. MurAc(oyl-L-Ala-D-gamma-Glu-L-Lys-D-Ala-D-Ala)-diphospho-undecaprenol + UDP-N-acetyl-alpha-D-glucosamine <=> Undecaprenyl-diphospho-N-acetylmuramoyl-(N-acetylglucosamine)-L-alanyl-gamma-D-glutamyl-L-lysyl-D-alanyl-D-alanine + UDP (R05662, EC 2.4.1.227). Catalysed by UDP-N-acetylglucosamine--N-acetylmuramyl-(pentapeptide) pyrophosphoryl-undecaprenol N-acetylglucosamine transferase: murG (ACG873_15740).
- UDP-N-acetylmuramoyl-L-alanyl-D-glutamate => UDP-N-acetylmuramoyl-L-alanyl-gamma-D-glutamyl-meso-2,6-diaminopimelate. ATP + UDP-N-acetylmuramoyl-L-alanyl-D-glutamate + meso-2,6-Diaminoheptanedioate <=> ADP + Orthophosphate + UDP-N-acetylmuramoyl-L-alanyl-gamma-D-glutamyl-meso-2,6-diaminopimelate (R02788, EC 6.3.2.13). Catalysed by UDP-N-acetylmuramoyl-L-alanyl-D-glutamate--2,6-diaminopimelate ligase: ACG873_15765.
- UDP-N-acetylmuramoyl-L-alanyl-gamma-D-glutamyl-meso-2,6-diaminopimelate + D-Alanyl-D-alanine => UDP-N-acetylmuramoyl-L-alanyl-D-glutamyl-6-carboxy-L-lysyl-D-alanyl-D-alanine. ATP + UDP-N-acetylmuramoyl-L-alanyl-gamma-D-glutamyl-meso-2,6-diaminopimelate + D-Alanyl-D-alanine <=> ADP + Orthophosphate + UDP-N-acetylmuramoyl-L-alanyl-D-glutamyl-6-carboxy-L-lysyl-D-alanyl-D-alanine (R04617, EC 6.3.2.10). Catalysed by UDP-N-acetylmuramoyl-tripeptide--D-alanyl-D-alanine ligase: ACG873_15760.
- UDP-N-acetylmuramoyl-L-alanyl-D-glutamyl-6-carboxy-L-lysyl-D-alanyl-D-alanine + di-trans,poly-cis-Undecaprenyl phosphate => Undecaprenyl-diphospho-N-acetylmuramoyl-L-alanyl-D-glutamyl-meso-2,6-diaminopimeloyl-D-alanyl-D-alanine. UDP-N-acetylmuramoyl-L-alanyl-D-glutamyl-6-carboxy-L-lysyl-D-alanyl-D-alanine + di-trans,poly-cis-Undecaprenyl phosphate <=> UMP + Undecaprenyl-diphospho-N-acetylmuramoyl-L-alanyl-D-glutamyl-meso-2,6-diaminopimeloyl-D-alanyl-D-alanine (R05630, EC 2.7.8.13). Catalysed by phospho-N-acetylmuramoyl-pentapeptide-transferase: mraY.
- Undecaprenyl-diphospho-N-acetylmuramoyl-L-alanyl-D-glutamyl-meso-2,6-diaminopimeloyl-D-alanyl-D-alanine => Undecaprenyl-diphospho-N-acetylmuramoyl-(N-acetylglucosamine)-L-alanyl-D-glutamyl-meso-2,6-diaminopimeloyl-D-alanyl-D-alanine. Undecaprenyl-diphospho-N-acetylmuramoyl-L-alanyl-D-glutamyl-meso-2,6-diaminopimeloyl-D-alanyl-D-alanine + UDP-N-acetyl-alpha-D-glucosamine <=> Undecaprenyl-diphospho-N-acetylmuramoyl-(N-acetylglucosamine)-L-alanyl-D-glutamyl-meso-2,6-diaminopimeloyl-D-alanyl-D-alanine + UDP (R05032, EC 2.4.1.227). Catalysed by UDP-N-acetylglucosamine--N-acetylmuramyl-(pentapeptide) pyrophosphoryl-undecaprenol N-acetylglucosamine transferase: murG.
- UDP-N-acetyl-3-(1-carboxyvinyl)-D-glucosamine => UDP-N-acetylmuramate. UDP-N-acetylmuramate + NADP+ <=> UDP-N-acetyl-3-(1-carboxyvinyl)-D-glucosamine + NADPH + H+ (R03192, EC 1.3.1.98). Catalysed by UDP-N-acetylmuramate dehydrogenase: murB.
- D-Alanine <=> D-Alanyl-D-alanine. ATP + 2 D-Alanine <=> ADP + Orthophosphate + D-Alanyl-D-alanine (R01150, EC 6.3.2.4). Catalysed by D-alanine-D-alanine ligase: ACG873_05975, ACG873_15710, ACG873_31860, ACG873_32120.
- trans,trans-Farnesyl diphosphate => di-trans,poly-cis-Undecaprenyl diphosphate. trans,trans-Farnesyl diphosphate + 8 Isopentenyl diphosphate <=> di-trans,poly-cis-Undecaprenyl diphosphate + 8 Diphosphate (R06447, EC 2.5.1.31). Catalysed by undecaprenyl diphosphate synthase: ACG873_11240.
- di-trans,poly-cis-Undecaprenyl diphosphate => di-trans,poly-cis-Undecaprenyl phosphate. di-trans,poly-cis-Undecaprenyl diphosphate + H2O <=> di-trans,poly-cis-Undecaprenyl phosphate + Orthophosphate (R05627, EC 3.6.1.27). Catalysed by undecaprenyl-diphosphatase: ACG873_24705.

## Other genes on the map
- mtgA (ACG873_22575): (GenBank) monofunctional biosynthetic peptidoglycan transglycosylase [K03814; EC 2.4.99.28]
- ACG873_05880: transglycosylase domain-containing protein [K05366; EC 2.4.99.28, 3.4.16.4]
- ACG873_12430: penicillin-binding protein 1A [K05366; EC 2.4.99.28, 3.4.16.4]
- pbpC (ACG873_16075): (GenBank) penicillin-binding protein 1C [K05367; EC 2.4.99.28]
- ftsW (ACG873_15745): (GenBank) putative lipid II flippase FtsW [K03588; EC 2.4.99.28]
- ACG873_15770: peptidoglycan D,D-transpeptidase FtsI family protein [K03587; EC 3.4.16.4]
- ACG873_09500: D-alanyl-D-alanine carboxypeptidase family protein [K07258; EC 3.4.16.4]
